Organism: Bos taurus
Category: Metabolite Pathway / Metabolic
Propagated by homology from SMP0034859

## Summary
A triglyceride (TG, triacylglycerol, TAG, or triacylglyceride) is an ester derived from glycerol and three fatty acids. Triglycerides are the main constituents of body fat in humans and other animals, as well as vegetable fat. They are also present in the blood to enable the bidirectional transference of adipose fat and blood glucose from the liver, and are a major component of human skin oils. (Wikipedia) De novo biosynthesis of triglycerides is also known as the phosphatidic acid pathway, and it is mainly associated with the liver and adipose tissue. All membrane-localized enzymes are coloured dark green in the image. First, dihydroxyacetone phosphate (or glycerone phosphate) from glycolysis is used by the cytosolic enzyme glycerol-3-phosphate dehydrogenase [NAD(+)] to synthesize sn-glycerol 3-phosphate. Second, the mitochondrial outer membrane enzyme glycerol-3-phosphate acyltransferase esterifies an acyl-group to the sn-1 position of sn-glycerol 3-phosphate to form 1-acyl-sn-glycerol 3-phosphate (lysophosphatidic acid or LPA). The next three steps are localized to the endoplasmic reticulum membrane. The enzyme 1-acyl-sn-glycerol-3-phosphate acyltransferase converts LPA into phosphatidic acid (1,2-diacyl-sn-glycerol 3-phosphate) by esterifying an acyl-group to the sn-2 position of the glycerol backbone. Next, magnesium-dependent phosphatidate phosphatase catalyzes the conversion of phosphatidic acid into diacylglycerol. Last, the enzyme diacylglycerol O-acyltransferase synthesizes triacylglycerol from diacylglycerol and a fatty acyl-CoA.

## Proteins
Glycerol-3-phosphate dehydrogenase [NAD(+)], cytoplasmic (GPD1, Q5EA88)

## Metabolites
Coenzyme A; DG(20:3(5Z,8Z,11Z)/14:1(9Z)/0:0); Dihomo-γ-Linolenoyl-CoA; Dihydroxyacetone phosphate; Glycerol 3-phosphate; Hydrogen Ion; LysoPA(20:3(5Z,8Z,11Z)/0:0); Meadoyl-CoA; Myristoleoyl-CoA; NAD; NADH; PA(20:3(5Z,8Z,11Z)/14:1(9Z)); Phosphate; TG(20:3(5Z,8Z,11Z)/14:1(9Z)/20:3(8Z,11Z,14Z)); Water

## Reactions among these elements
1. Dihydroxyacetone phosphate + NADH => Glycerol 3-phosphate + NAD; catalysed by Glycerol-3-phosphate dehydrogenase [NAD(+)], cytoplasmic (GPD1)
2. Meadoyl-CoA + Glycerol 3-phosphate => Coenzyme A + LysoPA(20:3(5Z,8Z,11Z)/0:0); catalysed by Glycerol-3-phosphate acyltransferase (GNPAT)
3. LysoPA(20:3(5Z,8Z,11Z)/0:0) + Myristoleoyl-CoA => Coenzyme A + PA(20:3(5Z,8Z,11Z)/14:1(9Z)); catalysed by 1-Acyl-sn-glycerol-3-phosphate acyltransferase
4. PA(20:3(5Z,8Z,11Z)/14:1(9Z)) + Water => DG(20:3(5Z,8Z,11Z)/14:1(9Z)/0:0) + Phosphate; catalysed by Phosphatidate phosphatase
5. DG(20:3(5Z,8Z,11Z)/14:1(9Z)/0:0) + Dihomo-γ-Linolenoyl-CoA => TG(20:3(5Z,8Z,11Z)/14:1(9Z)/20:3(8Z,11Z,14Z)) + Coenzyme A; catalysed by Diacylglycerol O-acyltransferase

## References
PMID 16305752, PMID 16276094, PMID 11860120, PMID 19393038, PMID 11827942, PMID 12077321

Pathway: De Novo Triacylglycerol Biosynthesis TG(20:3(5Z,8Z,11Z)/14:1(9Z)/20:3(8Z,11Z,14Z)) (SMP0160435)